1739394.0 (lanl/friendlyNets): Galactose metabolism
Organism: Porphyromonas sp. HMSC065F10
3 reactions and 4 genes.
The model file names no subsystems; reactions are grouped by the subsystem or pathway that their identifiers have in BiGG, VMH, KEGG or MetaCyc, so a group may be only a fragment of its pathway.

- D-Tagatose 6-phosphate + ATP => D-Tagatose 1,6-biphosphate + ADP + H+ in the cytosol. ATP:D-tagatose-6-phosphate 1-phosphotransferase (EC 2.7.1.11, 2.7.1.144, 2.7.1.56), encoded by WP_070464631.1.
- UDP-glucose <=> UDP-galactose in the cytosol. UDPglucose 4-epimerase (EC 5.1.3.2), encoded by WP_070463900.1 or WP_070466122.1.
- ATP + Galactose => D-Galactose 1-phosphate + ADP + H+ in the cytosol. ATP:D-galactose 1-phosphotransferase (EC 2.7.1.6), encoded by WP_070464052.1.